A KEGG organism pathway
Organism: Bifidobacterium animalis RH (Prokaryotes > Bacteria > Actinomycetota > Bifidobacterium)
Genes are placed on KEGG's reference pathway by orthology. The organism may not use every step.

Reaction sequence 1:
(1) L-Glutamate => N-Acetyl-L-glutamate. Acetyl-CoA + L-Glutamate <=> CoA + N-Acetyl-L-glutamate (R00259, EC 2.3.1.1). Catalysed by glutamate N-acetyltransferase / amino-acid N-acetyltransferase: EN10_03655; N-acetylglutamate synthase: EN10_04430.
(2) N-Acetyl-L-glutamate => N-Acetyl-L-glutamate 5-phosphate. ATP + N-Acetyl-L-glutamate <=> ADP + N-Acetyl-L-glutamate 5-phosphate (R02649, EC 2.7.2.8). Catalysed by acetylglutamate kinase: EN10_03660.
(3) N-Acetyl-L-glutamate 5-phosphate => N-Acetyl-L-glutamate 5-semialdehyde. N-Acetyl-L-glutamate 5-semialdehyde + Orthophosphate + NADP+ <=> N-Acetyl-L-glutamate 5-phosphate + NADPH + H+ (R03443, EC 1.2.1.38). Catalysed by N-acetyl-gamma-glutamyl-phosphate reductase: EN10_03650.
(4) N-Acetyl-L-glutamate 5-semialdehyde => N-Acetylornithine. N-Acetylornithine + 2-Oxoglutarate <=> N-Acetyl-L-glutamate 5-semialdehyde + L-Glutamate (R02283, EC 2.6.1.11). Catalysed by acetylornithine/N-succinyldiaminopimelate aminotransferase: EN10_03665.
(5) N-Acetylornithine <=> L-Ornithine. N-Acetylornithine + L-Glutamate <=> L-Ornithine + N-Acetyl-L-glutamate (R02282, EC 2.3.1.35). Catalysed by glutamate N-acetyltransferase / amino-acid N-acetyltransferase: EN10_03655.

Reaction sequence 2:
(1) Carbamoyl phosphate + L-Ornithine => L-Citrulline. Carbamoyl phosphate + L-Ornithine <=> Orthophosphate + L-Citrulline (R01398, EC 2.1.3.3). Catalysed by ornithine carbamoyltransferase: EN10_03670.
(2) L-Citrulline + L-Aspartate => N-(L-Arginino)succinate. ATP + L-Citrulline + L-Aspartate <=> AMP + Diphosphate + N-(L-Arginino)succinate (R01954, EC 6.3.4.5). Catalysed by argininosuccinate synthase: EN10_03680.
(3) N-(L-Arginino)succinate => L-Arginine + Fumarate. N-(L-Arginino)succinate <=> Fumarate + L-Arginine (R01086, EC 4.3.2.1). Catalysed by argininosuccinate lyase: EN10_03685.

Reaction sequence 3 (genes listed for only part of it):
(1) Ammonia => L-Glutamine. ATP + L-Glutamate + Ammonia <=> ADP + Orthophosphate + L-Glutamine (R00253, EC 6.3.1.2). Catalysed by glutamine synthetase: EN10_03550, EN10_06185.
(2) L-Glutamine => Carbamoyl phosphate. 2 ATP + L-Glutamine + HCO3- + H2O <=> 2 ADP + Orthophosphate + L-Glutamate + Carbamoyl phosphate (R00575, EC 6.3.5.5). Catalysed by carbamoyl-phosphate synthase large subunit: carB (EN10_03190); carbamoyl-phosphate synthase small subunit: EN10_03185.
(3) Carbamoyl phosphate => L-Citrulline. Reaction R01398 (EN10_03670), as in step 1 of reaction sequence 2.
(4) L-Citrulline => N-(L-Arginino)succinate. Reaction R01954 (EN10_03680), as in step 2 of reaction sequence 2.
(5) N-(L-Arginino)succinate => L-Arginine. Reaction R01086 (EN10_03685), as in step 3 of reaction sequence 2.
(6) L-Arginine => CO2 + Ammonia. Reaction R13308. No gene is listed for this step.

Further reactions:
* L-Glutamate <=> Ammonia. L-Glutamate + NADP+ + H2O <=> 2-Oxoglutarate + Ammonia + NADPH + H+ (R00248, EC 1.4.1.4). Catalysed by glutamate dehydrogenase (NADP+): EN10_00050.
* L-Glutamine => Ammonia. L-Glutamine + H2O <=> L-Glutamate + Ammonia (R00256, EC 6.3.5.5). Catalysed by carbamoyl-phosphate synthase large subunit: carB; carbamoyl-phosphate synthase small subunit: EN10_03185.
* 2-Oxoglutarate => L-Glutamate. L-Alanine + 2-Oxoglutarate <=> Pyruvate + L-Glutamate (R00258, EC 2.6.1.2). Catalysed by alanine-synthesizing transaminase: EN10_04295.
* 2-Oxoglutarate => L-Glutamate. L-Aspartate + 2-Oxoglutarate <=> Oxaloacetate + L-Glutamate (R00355, EC 2.6.1.1). Catalysed by aspartate aminotransferase: EN10_01555; aspartate aminotransferase: EN10_01300.

This pathway is Arginine biosynthesis - Bifidobacterium animalis RH.
KEGG pathway banm00220
Class: Metabolism > Amino acid metabolism

Modules complete in this genome:
* Ornithine biosynthesis, glutamate => ornithine (M00028)
* Arginine biosynthesis, ornithine => arginine (M00844)
